2702.333 (emmamglass/bacterialvaginosis_interactions): Porphyrin and chlorophyll metabolism
Organism: Gardnerella vaginalis
8 reactions and 9 genes.
The model file names no subsystems; reactions are grouped by the subsystem or pathway that their identifiers have in BiGG, VMH, KEGG or MetaCyc, so a group may be only a fragment of its pathway.
Identifiers like fpra:CG447_11805 are KEGG genes, often of other species, which seem to stand in for this genome's matching genes.

reaction | equation | compartment | EC | gene rule | PMID
S-Adenosyl-L-Methionine:Cobalt-Precorrin-5B (C1)-Methyltransferase | Cobalt-precorrin 5B + S-Adenosyl-L-methionine <-> S-Adenosyl-homocysteine + Cobalt-precorrin 6 + H+ | cytosol | 2.1.1.195 | fpra:CG447_11805 or pth:PTH_0951 | -
Anaerobic Cobalt Chelatase | Co2+ + Sirohydrochlorin <-> Cobalt-precorrin 2 + 2 H+ | cytosol | 4.99.1.3 | kal:KALB_1452 | -
adenosylcobyric acid synthase (glutamine-hydrolysing) | Adenosyl cobyrinate diamide + 4 H2O + 4 ATP + 4 L-Glutamine <-> Adenosylcobyric acid + 4 ADP + 4 Phosphate + 4 L-Glutamate + 4 H+ | cytosol | 6.3.5.10 | pth:PTH_0958 | -
alpha-ribazole 5-phosphate phosphatase | alpha-Ribazole 5'-phosphate + H2O -> alpha-Ribazole + Phosphate | cytosol | 3.1.3.73 | cjk:jk0669 | -
(S)-4-Amino-5-oxopentanoate 4,5-aminomutase | L-Glutamate1-semialdehyde <-> 5-Aminolevulinate | cytosol | 5.4.3.8 | ckp:ckrop_1905 | -
Coproporphyrinogen-Iii:S-Adenosyl-L-Methionine Oxidoreductase(Decarboxylating) | CoproporphyrinogenIII + 2 S-Adenosyl-L-methionine <-> ProtoporphyrinogenIX + 2 5'-Deoxyadenosine + 2 CO2 + 2 L-Methionine | cytosol | 1.3.98.3, 1.3.99.22 | sth:STH483 | -
Protoporphyrinogen Oxidase | 3 O2 + ProtoporphyrinogenIX <-> 3 H2O2 + Protoporphyrin | cytosol | 1.3.3.4 | - | -
Magnesium-protoporphyrin IX chelatase | Mg + Protoporphyrin + H2O + ATP <-> Mg-protoporphyrin IX + ADP + Phosphate + 3 H+ | cytosol | 6.6.1.1 | mka:MK0192 or ssan:NX02_18490 | -

Genes: fpra:CG447_11805, pth:PTH_0951, kal:KALB_1452, mka:MK0192, ssan:NX02_18490, pth:PTH_0958, cjk:jk0669, ckp:ckrop_1905, sth:STH483